One subsystem of Idiomarina_loihiensis_L2TR_SEED_model (yw595/SEED), a genome-scale metabolic model of Idiomarina loihiensis L2TR: 6 reactions and 7 genes.

- Methylisocitrate <=> H2O + cis-2-Methylaconitate in the cytosol. (2S,3R)-3-Hydroxybutane-1,2,3-tricarboxylate hydro-lyase (EC 4.2.1.99), encoded by (peg.1192) or (peg.564).
- 2-Methylcitrate <=> H2O + cis-2-Methylaconitate in the cytosol. 2-Hydroxybutane-1,2,3-tricarboxylate hydro-lyase (EC 4.2.1.79), encoded by (peg.1559) or (peg.1791).
- PPi + Propionyladenylate => ATP + H+ + Propionate in the cytosol. Propanoate:CoA ligase (AMP-forming) (EC 6.2.1.1), encoded by peg.1994.
- CoA + Propionyladenylate => AMP + Propionyl-CoA in the cytosol. Propinol adenylate:CoA ligase (AMP-forming) (EC 6.2.1.1), encoded by peg.1994.
- H2O + Oxaloacetate + Propionyl-CoA => CoA + H+ + 2-Methylcitrate in the cytosol. 2-Methylcitrate oxaloacetate-lyase (EC 4.1.3.31), encoded by peg.1792.
- Methylisocitrate <=> Pyruvate + Succinate in the cytosol. (2S,3R)-3-Hydroxybutane-1,2,3-tricarboxylate pyruvate-lyase (EC 4.1.3.30), encoded by peg.1793.

Genes: peg.1192, peg.564, peg.1559, peg.1791, peg.1994, peg.1792, peg.1793

Subsystem: Methylcitrate cycle